AGORA2 Cutibacterium acnes FZ1 2 0, a genome-scale metabolic model of Cutibacterium acnes FZ1 2 0: subsystems with one or two reactions

Carbon fixation pathways in prokaryotes
- 3-hydroxypropanoyl-CoA(4-) <-> H2O + acryloyl-CoA(4-) in the cytosol. 3-Hydroxypropionyl-CoA hydro-lyase, encoded by WP_002515985.1.

Aminobenzoate degradation
- 4-nitrophenyl phosphate(2-) + H2O -> H+ + phosphate + 4-Hydroxynitrobenzene, p-Nitrophenol in the cytosol. 4-Nitrophenyl phosphate phosphohydrolase (EC 3.1.3.1, 3.1.3.2, 3.1.3.41), encoded by WP_002513310.1 or WP_002515785.1 or WP_002515873.1 or WP_002515940.1.

Plant polysaccharide degradation
- Apigenin 7-O-beta-D-glucoside + UDP-apiose <-> Apigenin 7-O-[beta-D-apiosyl-(1->2)-beta-D-glucoside] + H+ + UDP in the cytosol. UDP-apiose:apigenin 7-O-beta-D-glucoside 2-O-beta-D-apiofuranosyltransferase, encoded by TIA1EST31_RS06535.
- H2O + Sucrose -> D-Fructose + D-glucose in the cytosol. sucrose hydrolyzing enzyme (EC 3.2.1.26), encoded by (WP_002520218.1 or TIA1EST31_RS03965) or TIA1EST31_RS07935.

Butanoate metabolism
- crotonoyl-CoA(4-) + H+ + NADH <-> Butanoyl-CoA + NAD+ in the cytosol. acyl-CoA dehydrogenase (butanoyl-CoA) (EC 1.3.8.1), encoded by TIA1EST31_RS00610.
- (R)-Acetoin + CoA + NAD+ <-> Acetaldehyde + Acetyl-CoA + H+ + NADH in the cytosol. acetoin dehydrogenase complex (EC 2.3.1.190), no gene assigned.

Polycyclic aromatic hydrocarbon degradation
- cis-1,2-Anthracenediol + NAD+ <-> 1,2-Anthracenediol + H+ + NADH in the cytosol. anthracene cis-1,2-dihydrodiol:NAD+ 1,2-oxidoreductase, encoded by WP_002520249.1.

Ether lipid metabolism
- Acyl coenzyme A + 1-Alkenylglycerophosphocholine <-> Choline plasmalogen + CoA + H+ in the cytosol. Acyl-CoA:1-O-alk-1-enyl-glycero-3-phosphocholine 2-O-acyltransferase, encoded by WP_002517543.1.

Stilbene, coumarine and lignin synthesis
- cis-beta-D-Glucosyl-2-hydroxycinnamate + H2O -> cis-2-coumarate + D-glucose + H+ in the cytosol. Beta-D-Glucosyl-2-Coumarinate Glucohydrolase (EC 3.2.1.21), encoded by WP_002520480.1 or TIA1EST31_RS06035.

Atrazine degradation
- Biuret + H2O <-> Allophanate + Ammonium in the cytosol. biuret amidohydrolase, encoded by WP_002516961.1 or TIA1EST31_RS03620.
- Biuret + H2O + H+ <-> CO2 + Ammonium + Urea in the cytosol. Biuret amidohydrolase, encoded by TIA1EST31_RS03620 or WP_002516961.1.

C5-branched dibasic acid metabolism
- (3S)-Citryl-CoA <-> Acetyl-CoA + H+ + Oxaloacetate in the cytosol. (3S)-citryl-CoA oxaloacetate-lyase (acetyl-CoA-forming), encoded by TIA1EST31_RS00400 or WP_002517973.1.

Oxidative phosphorylation
- 4 H+ [cytosol] + 0.5 O2 [cytosol] + Ubiquinol-8 [cytosol] -> H2O [cytosol] + 4 H+ [extracellular space] + Ubiquinone-8 [cytosol]. Cytochrome Cbb3 oxidase (Ubiquinol) (EC 1.10.3.10), encoded by 1276649.3.748_5.peg or 1276649.3.749_6.peg or 1276649.3.750_8.peg or 1276649.3.761_7.peg.
- H2O + Diphosphate -> H+ + 2 phosphate in the cytosol. Inorganic Diphosphatase (EC 3.6.1.1), encoded by WP_002512977.1 or TIA1EST31_RS09600.

Cyanoamino acid metabolism
- Cyanoglucoside + H2O <-> Cyanohydrin + D-glucose in the cytosol. Cyanoglycoside glucohydrolase, encoded by TIA1EST31_RS06035 or WP_002520480.1.
- (Z)-Phenylacetaldehyde oxime <-> Benzyl cyanide + H2O in the cytosol. (Z)-phenylacetaldehyde-oxime hydro-lyase, encoded by WP_002517508.1 or WP_002541845.1 or TIA1EST31_RS00285.

Benzoate degradation
- 2-Carboxy-2,5-dihydro-5-oxofuran-2-acetate + H+ -> 5-Oxo-4,5-dihydrofuran-2-acetate + CO2 in the cytosol. 4-carboxymuconolactone decarboxylase (EC 4.1.1.44), encoded by WP_002516614.1.

Toluene degradation
- 4-Methylmuconolactone <-> 3-Methylmuconolactone in the cytosol. 4-Carboxymethyl-4-methylbut-2-en-1,4-olide methylmutase, encoded by WP_002516520.1.

Nicotine degradation
- 2,3-Dimethylmalate <-> Propionate + Pyruvate in the cytosol. 2,3-Dimethylmalate pyruvate-lyase, encoded by WP_002515597.1.

Steroid metabolism
- 11-deoxycorticosterone <-> 20-Hydroxy-3-oxopregn-4-en-21-al in the cytosol. 11-Deoxycorticosterone ketol-isomerase, encoded by TIA1EST31_RS07930 or WP_015588689.1 or TIA1EST31_RS07925.

Heparan sulfate degradation
- H2O + Lactulose -> D-Fructose + D-Galactose in the cytosol. B-galactosidase (Lactulose), encoded by 1276649.3.1756_12.peg.

tRNA Charging
- L-Glutamyl-tRNA(Glu) + H+ + NADPH -> L-Glutamate 1-semialdehyde + NADP+ + tRNA (Glu) in the cytosol. glutamyl-tRNA reductase (EC 1.2.1.70), encoded by WP_002519990.1 or TIA1EST31_RS09385.
- ATP + L-glutamate + tRNA (Glu) -> AMP + L-Glutamyl-tRNA(Glu) + Diphosphate in the cytosol. Glutamyl-tRNA synthetase (EC 6.1.1.17), encoded by TIA1EST31_RS02210.

Geraniol degradation
- H2O + NAD+ + trans-Citral <-> Geranic acid + 2 H+ + NADH in the cytosol. geranial:NAD+ oxidoreductase, encoded by WP_011183651.1 or TIA1EST31_RS09330.

Tetrahydrobiopterin metabolism
- GTP + H2O -> 7,8-dihydroneopterin 3-triphosphate(4-) + Formate + H+ in the cytosol. GTP Cyclohydrolase I (EC 3.5.4.16), encoded by 1276649.3.285_1.peg.
- 4a-hydroxytetrahydrobiopterin -> 6,7-dihydrobiopterin + H2O in the cytosol. Tetrahydrobiopterin-4A-Carbinolamine Dehydratase, encoded by WP_002517162.1.

Glycosphingolipid metabolism
- gibberellin A1(1-) + H2O -> GA2 + D-Galactose in the cytosol. Beta-Galactosidase (EC 3.2.1.23), encoded by WP_002516535.1 or TIA1EST31_RS02945.

Ascorbate and aldarate metabolism
- L-gulono-1,4-lactone + H2O <-> L-gulonate + H+ in the cytosol. L-Gulono-1,4-lactone lactonohydrolase, encoded by WP_002534223.1.

Histone phosphorylation
- Protein serine <-> [Protein]-D-serine in the cytosol. [Protein]-L-serine epimerase, encoded by TIA1EST31_RS03070 or WP_002516150.1.

Limonene and pinene degradation
- cis-2-Methyl-5-isopropylhexa-2,5-dienal + H2O + NAD+ <-> cis-2-Methyl-5-isopropylhexa-2,5-dienoic acid + 2 H+ + NADH in the cytosol. cis-2-Methyl-5-isopropylhexa-2,5-dienal dehydrogenase, encoded by WP_011183651.1 or TIA1EST31_RS09330.
- H2O + NAD+ + trans-2-Methyl-5-isopropylhexa-2,5-dienal <-> 2 H+ + NADH + trans-2-Methyl-5-isopropylhexa-2,5-dienoic acid in the cytosol. trans-2-Methyl-5-isopropylhexa-2,5-dienal dehydrogenase, encoded by TIA1EST31_RS09330 or WP_011183651.1.

Nitrogen metabolism
- Ferricytochrome c + H2O + Nitric oxide <-> Ferrocytochrome C + 2 H+ + Nitrite in the cytosol. Cytochrome cd1 nitrite reductase (EC:1.7.2.1), encoded by 1276649.3.102_43.peg.

Oxalate metabolism
- ATP + CoA + H+ + oxalate(2-) <-> AMP + oxalyl-CoA + Diphosphate in the cytosol. Oxalate:CoA ligase (AMP-forming) (EC 6.2.1.8), encoded by TIA1EST31_RS08895 or WP_002515055.1.

Vitamin A metabolism
- NAD+ + All-trans-Retinol <-> H+ + NADH + All-trans-Retinal in the cytosol. Retinol Dehydrogenase (All-Trans) (EC 1.1.1.1, 1.1.1.105), encoded by WP_002520084.1 or TIA1EST31_RS08280 or TIA1EST31_RS01430 or TIA1EST31_RS10695 or TIA1EST31_RS05830 or WP_002543882.1.
- All-trans-Retinol <-> 11-cis-retinol in the cytosol. Retinol Isomerase (11-Cis) (EC 5.2.1.7), encoded by WP_002515576.1.

Carbon fixation in photosynthetic organisms
- H2O + Sedoheptulose 1,7-bisphosphate -> phosphate + Sedoheptulose 7-phosphate in the cytosol. Sedoheptulose 1,7-bisphosphate 1-phosphohydrolase, encoded by WP_002520563.1.

Taurine and hypotaurine metabolism
- L-arginine + Taurine <-> Ornithine + Taurocyamine in the cytosol. L-arginine:taurine amidinotransferase, encoded by TIA1EST31_RS08720 or WP_002520051.1.

ROS detoxification
- Hydrogen peroxide + Reduced thioredoxin -> 2 H2O + Oxidized thioredoxin in the cytosol. hydrogen peroxide reductase (thioredoxin) (EC 1.11.1.7), encoded by WP_002517223.1 or TIA1EST31_RS0111635 or WP_002543723.1 or TIA1EST31_RS08560.
- 2 Hydrogen peroxide -> 2 H2O + O2 in the cytosol. Hydrogen-Peroxide:Hydrogen-Peroxide Oxidoreductase Ec:1.11.1.6, encoded by (WP_002515777.1 or TIA1EST31_RS10345) or (TIA1EST31_RS10345 or WP_002515777.1).

CoA catabolism
- N-[(R)-pantothenoyl]-L-cysteinate + ATP <-> N-((R)-4-Phosphopantothenoyl)-L-cysteine + ADP + H+ in the cytosol. ATP:Pantothenate 4-Phosphotransferase (EC 2.7.1.33), encoded by TIA1EST31_RS02500.

Bile acid synthesis
- NAD+ + 5beta-cholestane-3alpha,7alpha,26-triol <-> H+ + NADH + 3alpha,7alpha-dihydroxy-5beta-cholestan-26-al in the cytosol. Alcohol Dehydrogenase Bile Acid Biosynthesis, encoded by WP_002543882.1 or WP_002520084.1 or TIA1EST31_RS08280 or TIA1EST31_RS01430 or TIA1EST31_RS10695 or TIA1EST31_RS05830.